Pantothenate and CoA biosynthesis in an organism or community that the file does not name
Subsystem of bin12.mdl (vicru93/Community-scale-metabolic-modelling-in-AD), a genome-scale metabolic model of an organism or community that the file does not name. It holds 5 reactions and 9 genes.
The model file names no subsystems; reactions are grouped by the subsystem or pathway that their identifiers have in BiGG, VMH, KEGG or MetaCyc, so a group may be only a fragment of its pathway.

- ATP + Phosphopantetheine => PPi + Dephospho-CoA in the cytosol. ATP:pantetheine-4'-phosphate adenylyltransferase (EC 2.7.7.3), encoded by g_CALWZE01_s_.CDS.1944_mRNA and g_CALWZE01_s_.CDS.1944. Rhea 19804, 19802; KEGG R03035; MetaNetX MNXR141973, MNXR138056.
- ATP + Dephospho-CoA => ADP + CoA + H+ in the cytosol. ATP:dephospho-CoA 3'-phosphotransferase (EC 2.7.1.24), encoded by g_CALWZE01_s_.CDS.1772_mRNA and g_CALWZE01_s_.CDS.1772. Rhea 18246, 18248; KEGG R00130; MetaNetX MNXR97762.
- CoA + apo-ACP <=> Adenosine 3-5-bisphosphate + ACP in the cytosol. CoA:apo-[acyl-carrier-protein] pantetheinephosphotransferase (EC 2.7.8.-, 2.7.8.7), encoded by g_CALWZE01_s_.CDS.785 and g_CALWZE01_s_.CDS.785_mRNA. Rhea 12071; KEGG R01625; MetaNetX MNXR107095, MNXR95403.
- NADPH + H+ + ALCTT <=> NADP + 2,3-Dihydroxy-isovalerate in the cytosol. 2,3-Dihydroxy-3-methylbutanoate:NADP+ oxidoreductase (isomerizing) (EC 1.1.1.86), encoded by g_CALWZE01_s_.CDS.809. KEGG R03051; MetaNetX MNXR107913.
- 2,3-Dihydroxy-isovalerate => H2O + 3-Methyl-2-oxobutanoate in the cytosol. 2,3-Dihydroxy-3-methylbutanoate hydro-lyase (EC 4.2.1.9), encoded by g_CALWZE01_s_.CDS.808_mRNA and g_CALWZE01_s_.CDS.808. Rhea 24810, 20939; KEGG R01209; MetaNetX MNXR106867.

Genes: g_CALWZE01_s_.CDS.808_mRNA, g_CALWZE01_s_.CDS.808, g_CALWZE01_s_.CDS.1772_mRNA, g_CALWZE01_s_.CDS.1772, g_CALWZE01_s_.CDS.1944_mRNA, g_CALWZE01_s_.CDS.1944, g_CALWZE01_s_.CDS.785, g_CALWZE01_s_.CDS.785_mRNA, g_CALWZE01_s_.CDS.809